One subsystem of Gut microbiome atlas model msp_0506, a genome-scale metabolic model of Dorea formicigenerans (metagenomic species pangenome msp_0506): 3 reactions.
The model file names no subsystems; reactions are grouped by the subsystem or pathway that their identifiers have in BiGG, VMH, KEGG or MetaCyc, so a group may be only a fragment of its pathway.

1. ATP:lipoate adenylyltransferase, EC 2.7.7.63
   ATP + H+ + Lipoate <=> PPi + Lipoyl-AMP  (cytosol)

2. rxn07585, EC 2.7.7.63
   Lipoyl-AMP + Apoprotein => AMP + H+ + Protein N6-(lipoyl)lysine  (cytosol)

3. protein N6-(octanoyl)lysine:sulfur sulfurtransferase, EC 2.8.1.8
   2 S-Adenosyl-L-methionine + 2 S + Protein N6-(octanoyl)lysine => 2 L-Methionine + 2 5'-Deoxyadenosine + Protein N6-(lipoyl)lysine  (cytosol)

Subsystem: Lipoic acid metabolism